AGORA2 Staphylococcus aureus A9754: Glyoxylate and dicarboxylate metabolism
Organism: Staphylococcus aureus A9754
7 reactions and 9 genes.

reaction | equation | compartment | EC | gene rule | PMID
FDH: Formate Dehydrogenase | Formate + NAD+ → CO2 + NADH | cytosol | 1.2.1.2 | SKAG_RS09220 or SKAG_RS10520 or SKAG_RS09070 | -
GCALDL: Glycoaldehyde:CO2 ligase | CO2 + glycolaldehyde → H+ + 3-hydroxypyruvate | cytosol | 4.1.1.40 | - | -
GLFRDO: glu-L[c]:ferredoxin oxidoreductase (transaminating) | Oxidized ferredoxin + 2 L-glutamate ⇌ 2-Oxoglutarate + Reduced ferredoxin + L-glutamine | cytosol | 1.4.7.1 | 553590.4.1069_5.peg | -
GLXO1: Glyoxylate Oxidase | glyoxylate + H2O + NAD+ → 2 H+ + NADH + oxalate(2-) | cytosol | - | SKAG_RS15240 or SKAG_RS12260 | -
GLYCLTDx: Glycolate dehydrogenase (NAD) | glyoxylate + H+ + NADH → glycolate + NAD+ | cytosol | 1.1.1.26 | (SKAG_RS15760 or SKAG_RS09195) and (SKAG_RS15760 or SKAG_RS09195) | -
GLYCLTDy: Glycolate Dehydrogenase (NADP) | glyoxylate + H+ + NADPH → glycolate + NADP+ | cytosol | 1.1.1.79 | (SKAG_RS15760 or SKAG_RS09195) and (SKAG_RS15760 or SKAG_RS09195) | -
PGLYCP: Phosphoglycolate Phosphatase | 2-phosphonatoglycolate(3-) + H2O → glycolate + phosphate | cytosol | 3.1.3.18 | SKAG_RS09280 | -

Genes: SKAG_RS09220, SKAG_RS10520, SKAG_RS09070, 553590.4.1069_5.peg, SKAG_RS15240, SKAG_RS12260, SKAG_RS15760, SKAG_RS09195, SKAG_RS09280